# Flagellar assembly - Streptococcus equi subsp. zooepidemicus MGCS10565
KEGG pathway sez02040
Organism: Streptococcus equi subsp. zooepidemicus MGCS10565 (Prokaryotes > Bacteria > Bacilli > Streptococcus)
The steps and any description are KEGG's general ones. This genome's genes are matched to them by orthology.
Class: Cellular Processes > Cell motility

Genes
- Sez_1155: putative ABC transporter cystine-binding lipoprotein precursor [K02424]
- Sez_1582: amino-acid ABC transporter extracellular-binding protein precursor [K02424]
- Sez_1680: probable amino-acid ABC transporter-binding lipoprotein precursor [K02424]
- rpoD (Sez_0835): RNA polymerase sigma factor RpoD [K03086]
